One subsystem of 208479.0 (lanl/friendlyNets), a genome-scale metabolic model of Enterocloster bolteae: 7 reactions and 22 genes.
The model file names no subsystems; reactions are grouped by the subsystem or pathway that their identifiers have in BiGG, VMH, KEGG or MetaCyc, so a group may be only a fragment of its pathway.

- D-arabino-6-Phospho-hex-3-ulose ⇌ D-fructose-6-phosphate in the cytosol. D-arabino-hex-3-ulose-6-phosphate isomerase (EC 5.3.1.27), encoded by UOX72494.1.
- D-fructose-6-phosphate + ATP → D-fructose-1,6-bisphosphate + ADP + H+ in the cytosol. ATP:D-fructose-6-phosphate 1-phosphotransferase (EC 2.7.1.11), encoded by UOX70769.1 or UOX69278.1 or UOX72429.1 or UOX71639.1.
- H2O + D-fructose-1,6-bisphosphate → Phosphate + D-fructose-6-phosphate in the cytosol. D-Fructose-1,6-bisphosphate 1-phosphohydrolase (EC 3.1.3.11), encoded by UOX71874.1 or UOX72835.1.
- D-fructose-1,6-bisphosphate ⇌ Glycerone-phosphate + Glyceraldehyde3-phosphate in the cytosol. D-fructose-1,6-bisphosphate D-glyceraldehyde-3-phosphate-lyase (glycerone-phosphate-forming) (EC 4.1.2.13), encoded by UOX72512.1 or UOX70092.1 or UOX68137.1 or UOX69044.1 or UOX69681.1 or UOX69847.1 or UOX68142.1 or UOX68139.1 or UOX69050.1 or UOX69463.1 or UOX70093.1 or UOX71894.1 or UOX69675.1 or UOX69720.1.
- 5,10-Methenyltetrahydromethanopterin + H2O ⇌ 5-Formyl-H4MPT + H+ in the cytosol. 5,10-Methenyltetrahydromethanopterin 10-hydrolase (decyclizing) (EC 3.5.4.27), encoded by UOX68556.1.
- Methanol + NAD → NADH + Formaldehyde + H+ in the cytosol. methanol:NAD+ oxidoreductase (EC 1.1.1.244), no gene assigned.
- Formaldehyde + GSH ⇌ S-(Hydroxymethyl)glutathione in the cytosol. S-(hydroxymethyl)glutathione synthase (EC 4.4.1.22), no gene assigned.

Genes: UOX70769.1, UOX69278.1, UOX72429.1, UOX71639.1, UOX71874.1, UOX72835.1, UOX72512.1, UOX70092.1, UOX68137.1, UOX69044.1, UOX69681.1, UOX69847.1, UOX68142.1, UOX68139.1, UOX69050.1, UOX69463.1, UOX70093.1, UOX71894.1, UOX69675.1, UOX69720.1, UOX72494.1, UOX68556.1

Subsystem: Methane metabolism